Phenylalanine metabolism in Streptococcus sp. HSISS3
Subsystem of 1316412.3 (emmamglass/Bacterial_Pathogens_GENRE_Database), a genome-scale metabolic model of Streptococcus sp. HSISS3. It holds 14 reactions and 21 genes.
The model file names no subsystems; reactions are grouped by the subsystem or pathway that their identifiers have in BiGG, VMH, KEGG or MetaCyc, so a group may be only a fragment of its pathway.
Gene identifiers with a prefix, such as dex:HWD60_13890, appear to be sequence matches in KEGG and can belong to other species.

1. 2,3-Dehydroadipyl-Coa Hydratase, EC 4.2.1.17
   (3S)-3-Hydroxyadipyl-CoA ⇌ 5-Carboxy-2-pentenoyl-CoA + H2O  (cytosol)
   Genes: dex:HWD60_13890

2. N-Benzoylglycine amidohydrolase, EC 3.5.1.32
   Hippurate + H2O ⇌ Benzoate + Glycine  (cytosol)
   Genes: eah:FA04_00970

3. D-phenylalanine:(acceptor) oxidoreductase (deaminating), EC 1.4.99.1
   D-Phenylalanine + H2O + A ⇌ NH3 + Phenylpyruvate + AH2  (cytosol)
   Genes: bths:CNY62_10590

4. Phenylalanine Transaminase, EC 2.6.1.1, 2.6.1.5, 2.6.1.57
   Phenylpyruvate + L-Glutamate ⇌ L-Phenylalanine + 2-Oxoglutarate  (cytosol)
   Genes: tba:TERMP_01282 or mdv:C5Q96_00430

5. Acetaldehyde Dehydrogenase (Acetylating), EC 1.2.1.10
   Acetaldehyde + NAD + CoA ⇌ NADH + Acetyl-CoA + H+  (cytosol)
   Genes: ssr:SALIVB_2019 or seqi:A6J79_02320

6. Succinyl-CoA:acetyl-CoA C-acyltransferase, EC 2.3.1.-, 2.3.1.16, 2.3.1.174
   Acetyl-CoA + Succinyl-CoA ⇌ 3-Oxoadipyl-CoA + CoA  (cytosol)
   Genes: msd:MYSTI_05634

7. Caffeoyl-CoA O-methyltransferase, EC 2.1.1.104
   Caffeoyl-CoA + S-Adenosyl-L-methionine ⇌ Feruloyl-CoA + S-Adenosyl-homocysteine + H+  (cytosol)
   Genes: cbae:COR50_09245

8. 2-phenylacetamide amidohydrolase, EC 3.5.1.4
   2-Phenylacetamide + H2O + H+ ⇌ NH3 + PACT  (cytosol)
   Genes: lagg:B0E33_10030 or vei:Veis_0353 or fbt:D770_25305 or seqi:A6J79_08240

9. Phenylacetate-Coa Ligase, EC 6.2.1.30
   CoA + PACT + ATP → Phenylacetyl-CoA + PPi + AMP + 2 H+  (cytosol)
   Genes: hau:Haur_0374 or dwd:DSCW_47150 or dba:Dbac_1405 or dalk:DSCA_28400

10. Phenylacetyl-Coa:Oxygen Oxidoreductase (1,2-Epoxidizing), EC 1.14.13.149
   O2 + NADPH + H+ + Phenylacetyl-CoA → 2-(1,2-Epoxy-1,2-dihydrophenyl)acetyl-CoA + H2O + NADP  (cytosol)
   Genes: pof:GS400_12190

11. R09840, EC 3.1.2.-
   H2O + Phenylacetyl-CoA → 2-phenylacetate + CoA + H+  (cytosol)
   Genes: cls:CXIVA_02670

12. 2-hydroxy-6-ketononotrienedioate hydrolase, EC 3.7.1.-, 3.7.1.14
   2-Hydroxy-6-ketononatrienedioate + H2O → H+ + Fumarate + Oxopent-4-enoate  (cytosol)
   Genes: bww:bwei_1512

13. 2-oxopent-4-enoate hydratase, EC 4.2.1.80
   Oxopent-4-enoate + H2O ⇌ 4-Hydroxy-2-oxovalerate  (cytosol)
   Genes: ebw:BWG_0239

14. 2-Hydroxy-6-Oxonona-2,4-Diene-1,9-Dioate Succinylhydrolase, EC 3.7.1.-, 3.7.1.14
   2-Hydroxy-6-oxonona-2,4-diene-1,9-dioate + H2O → Succinate + H+ + Oxopent-4-enoate  (cytosol)
   Genes: bww:bwei_1512